One subsystem of filtered-Reactions.tbl (DriesClose/Validation-PaRMMoSaHN), a genome-scale metabolic model of an organism or community that the file does not name: 15 reactions and 2 genes.

1. Adenosine 5'-monophosphate phosphohydrolase, EC 3.1.3.5
   H2O + AMP => Phosphate + Adenosine  (cytosol)
   Genes: KDHFCO_05215 or KDHFCO_07385

2. Cytidine-5'-monophosphate phosphohydrolase, EC 3.1.3.5
   H2O + CMP => Phosphate + Cytidine  (cytosol)
   Genes: KDHFCO_05215 or KDHFCO_07385

3. Uridine 5'-monophosphate phosphohydrolase, EC 3.1.3.5
   H2O + UMP => Phosphate + Uridine  (cytosol)
   Genes: KDHFCO_05215 or KDHFCO_07385

4. Inosine 5'-monophosphate phosphohydrolase, EC 3.1.3.5
   H2O + IMP => Phosphate + Inosine  (cytosol)
   Genes: KDHFCO_05215 or KDHFCO_07385

5. Guanosine 5'-monophosphate phosphohydrolase, EC 3.1.3.5
   H2O + GMP => Phosphate + Guanosine  (cytosol)
   Genes: KDHFCO_05215 or KDHFCO_07385

6. Thymidylate 5'-phosphohydrolase, EC 3.1.3.5
   H2O + dTMP => Phosphate + Thymidine  (cytosol)
   Genes: KDHFCO_05215 or KDHFCO_07385

7. 2'-Deoxycytidine 5'-monophosphate phosphohydrolase, EC 3.1.3.5
   H2O + dCMP => Phosphate + Deoxycytidine  (cytosol)
   Genes: KDHFCO_05215 or KDHFCO_07385

8. 2'-Deoxyguanosine 5'-monophosphate phosphohydrolase, EC 3.1.3.5
   H2O + dGMP => Phosphate + Deoxyguanosine  (cytosol)
   Genes: KDHFCO_05215 or KDHFCO_07385

9. 2'-Deoxyadenosine 5'-monophosphate phosphohydrolase, EC 3.1.3.5
   H2O + dAMP => Phosphate + Deoxyadenosine  (cytosol)
   Genes: KDHFCO_05215 or KDHFCO_07385

10. 2'-Deoxyuridine 5'-monophosphate phosphohydrolase, EC 3.1.3.5
   H2O + dUMP => Phosphate + Deoxyuridine  (cytosol)
   Genes: KDHFCO_05215 or KDHFCO_07385

11. Nicotinamide ribonucleotide phosphohydrolase, EC 3.1.3.5
   H2O + Nicotinamide ribonucleotide => Phosphate + N-Ribosylnicotinamide  (cytosol)
   Genes: KDHFCO_05215 or KDHFCO_07385

12. Xanthosine 5'-phosphate phosphohydrolase, EC 3.1.3.5
   H2O + XMP => Phosphate + Xanthosine  (cytosol)
   Genes: KDHFCO_05215 or KDHFCO_07385

13. Nicotinate D-ribonucleotide phosphohydrolase, EC 3.1.3.5
   H2O + Nicotinate ribonucleotide => Phosphate + Nicotinate D-ribonucleoside  (cytosol)
   Genes: KDHFCO_05215 or KDHFCO_07385

14. 5'-ribonucleotide phosphohydrolase, EC 3.1.3.5
   H2O + 5'-Ribonucleotide => Phosphate + H+ + Ribonucleoside  (cytosol)
   Genes: KDHFCO_05215 or KDHFCO_07385

15. 5'-nucleotidase (dIMP), EC 3.1.3.5
   H2O + dIMP => Phosphate + Deoxyinosine  (cytosol)
   Genes: KDHFCO_05215 or KDHFCO_07385

Subsystem: tunicamycin biosynthesis